Path2Models BMID000000140580: Citrate cycle (TCA cycle)
Organism: Bacillus cereus (strain G9842)
26 reactions and 48 genes.
The model assigns no subsystems; reactions are grouped by the KEGG pathway of their KEGG reaction, so a group may be only a fragment of its pathway. Arrows are two-way because the pipeline did not curate directions.

1. oxalosuccinate carboxy-lyase (2-oxoglutarate-forming), EC 1.1.1.41, 1.1.1.42, 4.1.1.-
   H(+) + oxalatosuccinate(3-) <=> CO(2) + 2-oxoglutarate  (intracellular)
   Genes: BCG9842_B0535 or MetaCyc_GI5L_4716_MONOMER
   KEGG R00268

2. 2-oxoglutarate:ferredoxin oxidoreductase (decarboxylating), EC 1.2.7.3
   2 H(+) + CO(2) + 2 reduced ferredoxin + succinyl-CoA(5-) <=> CoA + 2 oxidized ferredoxin + 2-oxoglutarate  (intracellular)
   Genes: BCG9842_B1426 or BCG9842_B1427 or BCG9842_B0961 or BCG9842_B1168 or BCG9842_B2511 or BCG9842_B4030 or BCG9842_B4031
   KEGG R01197

3. R00621, EC 1.2.4.2
   2 H(+) + 2-oxoglutarate + Thiamine diphosphate <=> CO(2) + 3-Carboxy-1-hydroxypropyl-ThPP  (intracellular)
   Genes: BCG9842_B4030 or BCG9842_B0961 or BCG9842_B1168 or BCG9842_B1426 or BCG9842_B1427 or BCG9842_B2511 or BCG9842_B4031
   KEGG R00621

4. R03316, EC 1.2.4.2
   [Dihydrolipoyllysine-residue succinyltransferase] S-succinyldihydrolipoyllysine + Thiamine diphosphate <=> 3-Carboxy-1-hydroxypropyl-ThPP + Enzyme N6-(lipoyl)lysine  (intracellular)
   Genes: BCG9842_B4030 or BCG9842_B0961 or BCG9842_B1168 or BCG9842_B1426 or BCG9842_B1427 or BCG9842_B2511 or BCG9842_B4031
   KEGG R03316

5. R03270, EC 1.2.4.1
   H(+) + [Dihydrolipoyllysine-residue acetyltransferase] S-acetyldihydrolipoyllysine + Thiamine diphosphate <=> 2-Hydroxyethyl-ThPP + Enzyme N6-(lipoyl)lysine  (intracellular)
   Genes: BCG9842_B1165 or BCG9842_B1166 or BCG9842_B2508 or BCG9842_B2509 or BCG9842_B0961 or BCG9842_B1167 or BCG9842_B1168 or BCG9842_B2510 or BCG9842_B2511
   KEGG R03270

6. pyruvate:thiamin diphosphate acetaldehydetransferase (decarboxylating), EC 1.2.4.1, 2.2.1.6, 4.1.1.1
   H(+) + H(+) + pyruvate + Thiamine diphosphate <=> CO(2) + 2-Hydroxyethyl-ThPP  (intracellular)
   Genes: BCG9842_B1165 or BCG9842_B1166 or BCG9842_B2508 or BCG9842_B2509 or BCG9842_B3490 or BCG9842_B3491 or BCG9842_B3893 or BCG9842_B3894 or BCG9842_B4410 or BCG9842_B0961 or BCG9842_B1167 or BCG9842_B1168 or BCG9842_B2510 or BCG9842_B2511 or MetaCyc_GI5L_4094_MONOMER or MetaCyc_GI5L_4095_MONOMER
   KEGG R00014

7. ATP:oxaloacetate carboxy-lyase (transphosphorylating;phosphoenolpyruvate-forming), EC 4.1.1.49
   CO(2) + ADP + phosphoenolpyruvate <=> ATP + oxaloacetate  (intracellular)
   Genes: BCG9842_B0361 or MetaCyc_GI5L_4889_MONOMER
   KEGG R00341

8. acetyl-CoA:oxaloacetate C-acetyltransferase (thioester-hydrolysing), EC 2.3.3.1, 2.3.3.3, 4.1.3.7
   H2O + acetyl-CoA(4-) + oxaloacetate <=> H(+) + CoA + citrate  (intracellular)
   Genes: BCG9842_B0534 or BCG9842_B3010 or MetaCyc_GI5L_2267_MONOMER or MetaCyc_GI5L_4717_MONOMER
   KEGG R00351

9. citrate hydro-lyase (cis-aconitate-forming), EC 4.2.1.3, 4.2.1.4
   H2O + cis-aconitate(3-) <=> citrate  (intracellular)
   Genes: BCG9842_B1593 or MetaCyc_GI5L_3674_MONOMER
   KEGG R01325

10. acetyl-CoA:oxaloacetate C-acetyltransferase [(pro-S)-carboxymethyl-forming, ADP-phosphorylating], EC 2.3.3.8, 4.1.3.6
   CoA + citrate + ATP <=> acetyl-CoA(4-) + oxaloacetate + ADP + phosphate  (intracellular)
   Genes: BCG9842_B0534 or BCG9842_B3010
   KEGG R00352

11. acetyl-CoA:enzyme N6-(dihydrolipoyl)lysine S-acetyltransferase, EC 2.3.1.12
   dihydrolipoylprotein + acetyl-CoA(4-) <=> CoA + [Dihydrolipoyllysine-residue acetyltransferase] S-acetyldihydrolipoyllysine  (intracellular)
   Genes: BCG9842_B1167 or BCG9842_B2510 or BCG9842_B0961 or BCG9842_B1165 or BCG9842_B1166 or BCG9842_B1168 or BCG9842_B2508 or BCG9842_B2509 or BCG9842_B2511
   KEGG R02569

12. pyruvate:ferredoxin 2-oxidoreductase (CoA-acetylating), EC 1.2.7.-, 1.2.7.1
   H(+) + CO(2) + reduced ferredoxin + acetyl-CoA(4-) <=> CoA + oxidized ferredoxin + pyruvate  (intracellular)
   Genes: BCG9842_B0961 or BCG9842_B1165 or BCG9842_B1166 or BCG9842_B1167 or BCG9842_B1168 or BCG9842_B2508 or BCG9842_B2509 or BCG9842_B2510 or BCG9842_B2511 or BCG9842_B4811 or MetaCyc_GI5L_3841_MONOMER
   KEGG R01196

13. Pyruvate:carbon-dioxide ligase (ADP-forming), EC 6.4.1.1
   pyruvate + ATP + bicarbonate <=> H(+) + oxaloacetate + ADP + phosphate  (intracellular)
   Genes: BCG9842_B1190 or MetaCyc_GI5L_4070_MONOMER
   KEGG R00344

14. (S)-malate:NAD+ oxidoreductase, EC 1.1.1.299, 1.1.1.37, 1.1.1.38
   H(+) + NADH(2-) + oxaloacetate <=> NAD(+) + (S)-malate  (intracellular)
   Genes: BCG9842_B0536 or MetaCyc_GI5L_4715_MONOMER
   KEGG R00342

15. (S)-malate hydro-lyase (fumarate-forming), EC 4.2.1.2
   H2O + fumarate(2-) <=> (S)-malate  (intracellular)
   Genes: BCG9842_B3561 or BCG9842_B4835 or MetaCyc_GI5L_462_MONOMER or MetaCyc_GI5L_1718_MONOMER
   KEGG R01082

16. enzyme N6-(dihydrolipoyl)lysine:NAD+ oxidoreductase, EC 1.8.1.4
   H(+) + NADH(2-) + Enzyme N6-(lipoyl)lysine <=> dihydrolipoylprotein + NAD(+)  (intracellular)
   Genes: BCG9842_B0961 or BCG9842_B1168 or BCG9842_B2511 or BCG9842_B1426 or BCG9842_B1427 or BCG9842_B4030 or BCG9842_B4031 or BCG9842_B0962 or BCG9842_B0963 or BCG9842_B0964 or BCG9842_B1165 or BCG9842_B1166 or BCG9842_B1167 or BCG9842_B2508 or BCG9842_B2509 or BCG9842_B2510
   KEGG R07618

17. succinyl-CoA:enzyme N6-(dihydrolipoyl)lysine S-succinyltransferase, EC 2.3.1.61
   dihydrolipoylprotein + succinyl-CoA(5-) <=> CoA + [Dihydrolipoyllysine-residue succinyltransferase] S-succinyldihydrolipoyllysine  (intracellular)
   Genes: BCG9842_B4031 or BCG9842_B0961 or BCG9842_B1168 or BCG9842_B1426 or BCG9842_B1427 or BCG9842_B2511 or BCG9842_B4030
   KEGG R02570

18. Isocitrate:NAD+ oxidoreductase (decarboxylating), EC 1.1.1.286, 1.1.1.41
   NAD(+) + isocitrate(3-) <=> NADH(2-) + CO(2) + 2-oxoglutarate  (intracellular)
   Genes: BCG9842_B0535
   KEGG R00709

19. GTP:oxaloacetate carboxy-lyase (adding GTP;phosphoenolpyruvate-forming), EC 4.1.1.32
   H(+) + oxaloacetate + GTP <=> CO(2) + GDP(2-) + phosphoenolpyruvate  (intracellular)
   Genes: BCG9842_B0361
   KEGG R00431

20. ITP:oxaloacetate carboxy-lyase (adding ITP; phosphoenolpyruvate-forming), EC 4.1.1.32, 4.1.1.49
   H(+) + CO(2) + phosphoenolpyruvate + IDP <=> ITP(3-) + oxaloacetate  (intracellular)
   Genes: BCG9842_B0361
   KEGG R00726

21. Succinate:CoA ligase (IDP-forming), EC 6.2.1.4
   H(+) + phosphate + IDP + succinyl-CoA(5-) <=> CoA + succinate(2-) + ITP(3-)  (intracellular)
   Genes: BCG9842_B1309 or BCG9842_B1310
   KEGG R00727

22. Succinate:CoA ligase (ADP-forming), EC 6.2.1.4, 6.2.1.5
   ADP + phosphate + succinyl-CoA(5-) <=> CoA + succinate(2-) + ATP  (intracellular)
   Genes: BCG9842_B1309 or BCG9842_B1310
   KEGG R00405

23. Succinate:CoA ligase (GDP-forming), EC 6.2.1.4
   H(+) + CoA + succinate(2-) + GTP <=> GDP(2-) + phosphate + succinyl-CoA(5-)  (intracellular)
   Genes: BCG9842_B1309 or BCG9842_B1310
   KEGG R00432

24. Succinate:ubiquinone oxidoreductase, EC 1.3.5.1
   succinate(2-) + Ubiquinone <=> Ubiquinol + fumarate(2-)  (intracellular)
   Genes: BCG9842_B0609 or BCG9842_B0610 or BCG9842_B0611
   KEGG R02164

25. Isocitrate:NADP+ oxidoreductase, EC 1.1.1.42
   H(+) + oxalatosuccinate(3-) + NADPH <=> NADP(+) + isocitrate(3-)  (intracellular)
   Genes: BCG9842_B0535
   KEGG R01899

26. isocitrate hydro-lyase (cis-aconitate-forming), EC 4.2.1.3
   H2O + cis-aconitate(3-) <=> isocitrate(3-)  (intracellular)
   Genes: BCG9842_B1593
   KEGG R01900

Genes: BCG9842_B1165, BCG9842_B1166, BCG9842_B2508, BCG9842_B2509, BCG9842_B3490, BCG9842_B3491, BCG9842_B3893, BCG9842_B3894, BCG9842_B4410, BCG9842_B0961, BCG9842_B1167, BCG9842_B1168, BCG9842_B2510, BCG9842_B2511, MetaCyc_GI5L_4094_MONOMER, MetaCyc_GI5L_4095_MONOMER, BCG9842_B1426, BCG9842_B1427, BCG9842_B4030, BCG9842_B4031, BCG9842_B0962, BCG9842_B0963, BCG9842_B0964, BCG9842_B0361, MetaCyc_GI5L_4889_MONOMER, BCG9842_B1309, BCG9842_B1310, BCG9842_B0535, MetaCyc_GI5L_4716_MONOMER, BCG9842_B3561, BCG9842_B4835, MetaCyc_GI5L_462_MONOMER, MetaCyc_GI5L_1718_MONOMER, BCG9842_B1593, MetaCyc_GI5L_3674_MONOMER, BCG9842_B0534, BCG9842_B3010, MetaCyc_GI5L_2267_MONOMER, MetaCyc_GI5L_4717_MONOMER, BCG9842_B0536, MetaCyc_GI5L_4715_MONOMER, BCG9842_B1190, MetaCyc_GI5L_4070_MONOMER, BCG9842_B4811, MetaCyc_GI5L_3841_MONOMER, BCG9842_B0609, BCG9842_B0610, BCG9842_B0611